One subsystem of AGORA2 Escherichia coli KTE158, a genome-scale metabolic model of Escherichia coli KTE158, version 2.01: 33 reactions and 38 genes.

1. acyl-CoA dehydrogenase (Isobutiryl-CoA), EC 1.3.8.1
   2 isobutyryl-CoA(4-) + O2 → 2 2-Methylprop-2-enoyl-CoA + 2 H2O  (cytosol)
   Genes: A31C_RS18715

2. (2S)-alpha-Leucine 2,3-aminomutase
   L-leucine ⇌ (3R)-beta-Leucine  (cytosol)
   Genes: A31C_RS07945

3. dihydroxy-acid dehydratase (2,3-dihydroxy-3-methylbutanoate), EC 4.2.1.9
   (R)-2,3-Dihydroxy-3-methylbutanoate → 3-methyl-2-oxobutanoate + H2O  (cytosol)
   Genes: 1182731.3.4708.peg

4. 3-methyl-2-oxobutanoate synthase, EC 2.3.3.13, 4.1.3.12
   3-Carboxy-3-hydroxy-4-methylpentanoate + CoA + H+ ⇌ 3-methyl-2-oxobutanoate + Acetyl-CoA + H2O  (cytosol)
   Genes: 1182731.3.697.peg

5. Valine Transaminase, EC 2.6.1.42, 2.6.1.6
   2-Oxoglutarate + L-valine ⇌ 3-methyl-2-oxobutanoate + L-glutamate  (cytosol)
   Genes: 1182731.3.4707_18.peg

6. Valine-pyruvate aminotransferase, reversible, EC 2.6.1.66
   Pyruvate + L-valine ⇌ 3-methyl-2-oxobutanoate + L-alanine  (cytosol)
   Genes: 1182731.3.4503.peg

7. Isoleucine Transaminase, EC 2.6.1.42
   2-Oxoglutarate + L-isoleucine ⇌ 3-methyl-2-oxopentanoate + L-glutamate  (cytosol)
   Genes: 1182731.3.4707_18.peg

8. 2-oxoisovalerate dehydrogenase (acylating; 3-methyl-2-oxopentanoate), EC 1.2.1.25
   3-methyl-2-oxopentanoate + CoA + NAD+ → 2-methylbutanoyl-CoA(4-) + CO2 + NADH  (cytosol)

9. (S)-2-methylbutanoyl-CoA:oxygen 2,3-oxidoreductase, EC 1.3.8.1
   2 2-methylbutanoyl-CoA(4-) + O2 → 2 2-methylcrotonoyl-CoA(4-) + 2 H2O  (cytosol)
   Genes: A31C_RS18715

10. Leucine Transaminase, EC 2.6.1.42, 2.6.1.6, 2.6.1.67
   2-Oxoglutarate + L-leucine ⇌ 4-methyl-2-oxopentanoate + L-glutamate  (cytosol)
   Genes: 1182731.3.4707_18.peg

11. 2-oxoisovalerate dehydrogenase (acylating; 4-methyl-2-oxopentaoate), EC 1.2.1.25
   4-methyl-2-oxopentanoate + CoA + NAD+ ⇌ CO2 + Isovaleryl-CoA + NADH  (cytosol)

12. 3 hydroxyisobutyrate dehydrogenase, EC 1.1.1.31
   3-hydroxy-2-methylpropanoate + NAD+ → 2-methyl-3-oxopropanoate + H+ + NADH  (cytosol)
   Genes: A31C_RS00025 or A31C_RS07590

13. (2R,3S)-3-methylmalate:NAD+ oxidoreductase
   D-erythro-3-Methylmalate + NAD+ → 2-Oxobutanoate + CO2 + NADH  (cytosol)
   Genes: 1182731.3.696.peg

14. (S)-2-Aceto-2-hydroxybutanoate pyruvate-lyase (carboxylating), EC 2.2.1.6
   2-Oxobutanoate + Hydroxy ethyl Thiamin diphosphate ⇌ (S)-2-Aceto-2-hydroxybutanoate + Thiamine diphosphate  (cytosol)
   Genes: 1182731.3.4614_7.peg or 1182731.3.4615_6.peg or 1182731.3.4705_6.peg or 1182731.3.4706_7.peg or 1182731.3.702_6.peg or 1182731.3.703_7.peg

15. (S)-2-Aceto-2-hydroxybutanoate isomerase, EC 1.1.1.86, 5.4.99.3
   (S)-2-Aceto-2-hydroxybutanoate ⇌ (R)-3-Hydroxy-3-methyl-2-oxopentanoate  (cytosol)
   Genes: (WP_000024951.1 or A31C_RS00365) or (A31C_RS00365 or WP_000024951.1)

16. (R)-2,3-Dihydroxy-3-methylpentanoate:NADP+ oxidoreductase, EC 1.1.1.86
   (R)-2,3-Dihydroxy-3-methylpentanoate + NADP+ ⇌ (R)-3-Hydroxy-3-methyl-2-oxopentanoate + H+ + NADPH  (cytosol)
   Genes: (WP_000024951.1 or A31C_RS00365) or (WP_000024951.1 or A31C_RS00365)

17. ketol-acid reductoisomerase (2-Acetolactate), EC 1.1.1.86
   (S)-2-Aceto-2-hydroxybutanoate + H+ + NADPH ⇌ (R)-2,3-Dihydroxy-3-methylpentanoate + NADP+  (cytosol)
   Genes: 1182731.3.4711.peg

18. Dihydroxy-acid dehydratase (2,3-dihydroxy-3-methylpentanoate), EC 4.2.1.9
   (R)-2,3-Dihydroxy-3-methylpentanoate → 3-methyl-2-oxopentanoate + H2O  (cytosol)
   Genes: 1182731.3.4708.peg

19. pyruvatethiamin diphosphate acetaldehydetransferase, EC 2.2.1.6
   H+ + Pyruvate + Thiamine diphosphate → CO2 + Hydroxy ethyl Thiamin diphosphate  (cytosol)
   Genes: ((A31C_RS00840 or A31C_RS19515 or WP_001252744.1 or A31C_RS00390) and (A31C_RS00835 or A31C_RS00395 or A31C_RS19520)) or (A31C_RS19350 or WP_000003820.1) or WP_000168467.1

20. 2-Acetolactate pyruvate-lyase (carboxylating), EC 2.2.1.6
   (S)-2-Acetolactate + Thiamine diphosphate ⇌ Hydroxy ethyl Thiamin diphosphate + Pyruvate  (cytosol)
   Genes: 1182731.3.4614_7.peg or 1182731.3.4615_6.peg or 1182731.3.4705_6.peg or 1182731.3.4706_7.peg or 1182731.3.702_6.peg or 1182731.3.703_7.peg

21. acetolactate synthase, EC 2.2.1.6
   H+ + 2 Pyruvate → (S)-2-Acetolactate + CO2  (cytosol)
   Genes: WP_000168467.1

22. (S)-2-Acetolactate isomerase, EC 5.4.99.3, 1.1.1.86
   (S)-2-Acetolactate ⇌ 2-Oxo-3-hydroxyisovalerate  (cytosol)
   Genes: 1182731.3.4711.peg

23. ketol-acid reductoisomerase (2,3-dihydroxy-3-methylbutanoate), EC 1.1.1.86
   (R)-2,3-Dihydroxy-3-methylbutanoate + NADP+ ⇌ 2-Oxo-3-hydroxyisovalerate + H+ + NADPH  (cytosol)
   Genes: 1182731.3.4711.peg

24. ketol-acid reductoisomerase (2,3-dihydroxy-3-methylbutanoate), EC 1.1.1.86
   (R)-2,3-Dihydroxy-3-methylbutanoate + NADP+ ⇌ (S)-2-Acetolactate + H+ + NADPH  (cytosol)
   Genes: 1182731.3.4711.peg

25. Lipoamide synthase, EC 1.2.4.1
   S-Acetyldihydrolipoamide + Thiamine diphosphate → Hydroxy ethyl Thiamin diphosphate + lipoamide  (cytosol)
   Genes: WP_000003820.1 or A31C_RS19350

26. 3-isopropylmalate dehydrogenase (EC 1.1.1.85)
   3-Carboxy-2-hydroxy-4-methylpentanoate + NAD+ ⇌ 3-Carboxy-4-methyl-2-oxopentanoate + H+ + NADH  (cytosol)
   Genes: 1182731.3.696.peg

27. 2-Oxo-4-methyl-3-carboxypentanoate decarboxylation, EC 1.1.1.85
   3-Carboxy-4-methyl-2-oxopentanoate + H+ → 4-methyl-2-oxopentanoate + CO2  (cytosol)

28. 3-isopropylmalate dehydratase, EC 4.2.1.33
   3-Carboxy-2-hydroxy-4-methylpentanoate ⇌ 2-Isopropylmaleate + H2O  (cytosol)
   Genes: 1182731.3.694_16.peg or 1182731.3.695_15.peg

29. 2-isopropylmalate hydratase, EC 4.2.1.33
   2-Isopropylmaleate + H2O ⇌ 3-Carboxy-3-hydroxy-4-methylpentanoate  (cytosol)
   Genes: 1182731.3.694_16.peg or 1182731.3.695_15.peg

30. 2-Methylacetyl-CoA thiolase, EC 2.3.1.16
   2-methylacetoacetyl-CoA(4-) + CoA → Acetyl-CoA + Propanoyl-CoA  (cytosol)
   Genes: A31C_RS08160 or WP_000531919.1 or A31C_RS00030 or A31C_RS07585 or WP_000438702.1

31. Methylmalonyl Coenzyme A Decarboxylase, EC 4.1.1.9
   H+ + (S)-methylmalonyl-CoA(5-) → CO2 + Propanoyl-CoA  (cytosol)
   Genes: WP_000122080.1 or A31C_RS04950

32. (2R,3S)-2-methylmalyl-CoA hydro-lyase (2-methylfumaryl-CoA-forming)
   L-erythro-3-Methylmalyl-CoA ⇌ H2O + H+ + Mesaconyl-CoA  (cytosol)
   Genes: A31C_RS00025 or A31C_RS07590

33. methylmalonate-semialdehyde dehydrogenase (propanol), EC 1.2.1.27
   CoA + NAD+ + Propanal → H+ + NADH + Propanoyl-CoA  (cytosol)
   Genes: A31C_RS09425

Genes: WP_000024951.1, A31C_RS00365, 1182731.3.697.peg, 1182731.3.4614_7.peg, 1182731.3.4615_6.peg, 1182731.3.4705_6.peg, 1182731.3.4706_7.peg, 1182731.3.702_6.peg, 1182731.3.703_7.peg, WP_000168467.1, A31C_RS00840, A31C_RS19515, WP_001252744.1, A31C_RS00390, A31C_RS00835, A31C_RS00395, A31C_RS19520, A31C_RS19350, WP_000003820.1, A31C_RS18715, 1182731.3.4711.peg, A31C_RS07945, 1182731.3.4708.peg, A31C_RS00025, A31C_RS07590, 1182731.3.4707_18.peg, 1182731.3.696.peg, 1182731.3.694_16.peg, 1182731.3.695_15.peg, A31C_RS08160, WP_000531919.1, A31C_RS00030, A31C_RS07585, WP_000438702.1, WP_000122080.1, A31C_RS04950, A31C_RS09425, 1182731.3.4503.peg

Subsystem: Valine, leucine, and isoleucine metabolism